One subsystem of GCA_000742135.1 (dienerlab/2026_strain_course), a genome-scale metabolic model of an organism or community that the file does not name: 3 reactions and 22 genes.

1. succinyl-CoA:3-hydroxy-3-methylglutarate CoA-transferase, EC 2.8.3.13
   Succinyl-CoA + Meglutol <-> Succinate + HMG-CoA  (cytosol)

2. 5-Aminopentanoate:2-oxoglutarate aminotransferase, EC 2.6.1.48
   2-Oxoglutarate + 5-Aminopentanoate <-> L-Glutamate + 5-Oxopentanoate  (cytosol)
   Genes: KN046818_1_1742 or KN046818_1_2222 or KN046818_1_4240 or KN046818_1_4319 or KN046818_1_705 or KN046818_1_987

3. glutarate-semialdehyde:NAD+ oxidoreductase, EC 1.2.1.20
   H2O + NAD + 5-Oxopentanoate <-> 2 H+ + NADH + Glutarate  (cytosol)
   Genes: KN046818_1_1027 or KN046818_1_1071 or KN046818_1_1491 or KN046818_1_1497 or KN046818_1_1744 or KN046818_1_1904 or KN046818_1_1952 or KN046818_1_2089 or KN046818_1_2340 or KN046818_1_2345 or KN046818_1_3190 or KN046818_1_3591 or KN046818_1_374 or KN046818_1_389 or KN046818_1_706 or KN046818_1_84

Subsystem: L-lysine degradation IV